Pentose phosphate pathway in Lactiplantibacillus fabifermentans DSM 21115
Subsystem of Lactobacillus fabifermentans DSM 21115 (Tjmoutinho/Lactobacillus), a genome-scale metabolic model of Lactiplantibacillus fabifermentans DSM 21115. It holds 12 reactions and 18 genes.
The model file names no subsystems; reactions are grouped by the subsystem or pathway that their identifiers have in BiGG, VMH, KEGG or MetaCyc, so a group may be only a fragment of its pathway.

reaction | equation | compartment | EC | gene rule | PMID
rxn00772_c: ATP:D-ribose 5-phosphotransferase | ATP + D-Ribose <-> ADP + H+ + ribose-5-phosphate | cytosol | 2.7.1.15 | 1578_._21_._peg_._796 or 1578_._21_._peg_._948 | -
rxn00770_c: ATP:D-ribose-5-phosphate diphosphotransferase | ATP + ribose-5-phosphate <-> AMP + H+ + PRPP | cytosol | 2.7.6.1 | 1578_._21_._peg_._1479 or 1578_._21_._peg_._400 | -
rxn00778_c: D-Ribose 1,5-phosphomutase | Ribose 1-phosphate <-> ribose-5-phosphate | cytosol | 5.4.2.2, 5.4.2.7 | 1578_._21_._peg_._1780 or 1578_._21_._peg_._283 | -
rxn01123_c: ATP:2-dehydro-3-deoxy-D-gluconate 6-phosphotransferase | ATP + 2-keto-3-deoxygluconate <-> ADP + H+ + 2-Keto-3-deoxy-6-phosphogluconate | cytosol | 2.7.1.178, 2.7.1.45 | 1578_._21_._peg_._2419 | -
rxn00784_c: 2-deoxy-D-ribose-5-phosphate acetaldehyde-lyase (D-glyceraldehyde-3-phosphate-forming) | deoxyribose-5-phosphate <-> Acetaldehyde + Glyceraldehyde3-phosphate | cytosol | 4.1.2.4 | 1578_._21_._peg_._1223 | -
rxn01987_c: Deoxyribokinase | ADP + H+ + deoxyribose-5-phosphate <-> ATP + Thyminose | cytosol | 2.7.1.15 | 1578_._21_._peg_._796 or 1578_._21_._peg_._948 | -
rxn01275_c: ATP:D-Gluconate 6-phosphotransferase | ATP + GLCN <-> ADP + H+ + 6-Phospho-D-gluconate | cytosol | 2.7.1.12 | (1578_._21_._peg_._139 or 1578_._21_._peg_._2604) or (1578_._21_._peg_._139 or 1578_._21_._peg_._2604) | -
rxn01115_c: 6-Phospho-D-gluconate:NADP+ 2-oxidoreductase (decarboxylating) | NADP + 6-Phospho-D-gluconate -> NADPH + CO2 + D-Ribulose5-phosphate | cytosol | 1.1.1.351, 1.1.1.44 | 1578_._21_._peg_._2603 or 1578_._21_._peg_._2766 | -
rxn01116_c: D-Ribulose-5-phosphate 3-epimerase | D-Ribulose5-phosphate <-> D-Xylulose5-phosphate | cytosol | 5.1.3.1 | 1578_._21_._peg_._2116 or (1578_._21_._peg_._533 or 1578_._21_._peg_._642) | -
rxn01187_c: D-Xylulose 5-phosphate D-glyceraldehyde-3-phosphate-lyase (adding phosphate; acetyl-phosphate-forming) | Phosphate + D-Xylulose5-phosphate -> H2O + Glyceraldehyde3-phosphate + Acetylphosphate | cytosol | 4.1.2.22, 4.1.2.9 | 1578_._21_._peg_._906 | -
rxn01975_c: beta-D-Glucose-6-phosphate:NADP+ 1-oxoreductase | NADP + beta-D-Glucose 6-phosphate <-> NADPH + H+ + 6-phospho-D-glucono-1-5-lactone | cytosol | 1.1.1.49 | 1578_._21_._peg_._4 | -
rxn01476_c: 6-Phospho-D-glucono-1,5-lactone lactonohydrolase | H2O + 6-phospho-D-glucono-1-5-lactone -> H+ + 6-Phospho-D-gluconate | cytosol | 3.1.1.31 | 1578_._21_._peg_._2005 | -

Genes: 1578_._21_._peg_._796, 1578_._21_._peg_._948, 1578_._21_._peg_._2419, 1578_._21_._peg_._2116, 1578_._21_._peg_._533, 1578_._21_._peg_._642, 1578_._21_._peg_._2005, 1578_._21_._peg_._1223, 1578_._21_._peg_._1479, 1578_._21_._peg_._400, 1578_._21_._peg_._2603, 1578_._21_._peg_._2766, 1578_._21_._peg_._906, 1578_._21_._peg_._139, 1578_._21_._peg_._2604, 1578_._21_._peg_._4, 1578_._21_._peg_._1780, 1578_._21_._peg_._283